# Degradation of aromatic compounds - Aspergillus fischeri
KEGG pathway nfi01220
Organism: Aspergillus fischeri (Eukaryotes > Fungi > Ascomycetes > Eurotiomycetes)
The steps and any description are KEGG's general ones. This genome's genes are matched to them by orthology.
Class: Pathway map

Microorganisms are known to be capable of degrading diverse chemical substances including man-made chemicals in the environment that are mostly aromatic compounds. This diagram illustrates combination patterns of reaction modules for biodegradation of aromatic compounds, consisting of three main types of ring dihydroxylation modules, followed by meta- or ortho-cleavage modules, together with an optional preprocessing module for converting methyl group to carboxyl group on the aromatic ring.

## Reactions
Benzoate => 4-Hydroxybenzoate. Benzoate + [Reduced NADPH---hemoprotein reductase] + Oxygen <=> 4-Hydroxybenzoate + [Oxidized NADPH---hemoprotein reductase] + H2O (R01295, EC 1.14.14.92). Catalysed by benzoate 4-monooxygenase: NFIA_090480.
Phenol => 4-Hydroxybenzoate. 4-Hydroxybenzoate <=> Phenol + CO2 (R01238, EC 4.1.1.61). Catalysed by flavin prenyltransferase: NFIA_026000.
epsilon-Caprolactone => 6-Hydroxyhexanoic acid. epsilon-Caprolactone + H2O <=> 6-Hydroxyhexanoic acid (R03751, EC 3.1.1.17). Catalysed by gluconolactonase: NFIA_095940.
6-Hydroxyhexanoic acid => Adipate semialdehyde. 6-Hydroxyhexanoic acid + NADP+ <=> Adipate semialdehyde + NADPH + H+ (R05231, EC 1.1.1.2). Catalysed by alcohol dehydrogenase (NADP+): NFIA_015880, NFIA_065400, NFIA_096110, NFIA_114710.
1-Hydroxymethylnaphthalene => 1-Naphthaldehyde. 1-Hydroxymethylnaphthalene + NAD+ <=> 1-Naphthaldehyde + NADH + H+ (R06917, EC 1.1.1.1). Catalysed by S-(hydroxymethyl)glutathione dehydrogenase / alcohol dehydrogenase: NFIA_033340; alcohol dehydrogenase, propanol-preferring: NFIA_025350, NFIA_036880, NFIA_045020, NFIA_081330, NFIA_086270, NFIA_113720.
(2-Naphthyl)methanol => 2-Naphthaldehyde. (2-Naphthyl)methanol + NAD+ <=> 2-Naphthaldehyde + NADH + H+ (R06927, EC 1.1.1.1). Catalysed by S-(hydroxymethyl)glutathione dehydrogenase / alcohol dehydrogenase: NFIA_033340; alcohol dehydrogenase, propanol-preferring: NFIA_025350, NFIA_036880, NFIA_045020, NFIA_081330, NFIA_086270, NFIA_113720.
